Nucleotide sugar metabolism in Escherichia coli KTE38
Subsystem of AGORA2 Escherichia coli KTE38, a genome-scale metabolic model of Escherichia coli KTE38, version 2.01. It holds 7 reactions and 24 genes.

reaction | equation | compartment | EC | gene rule | PMID
GTP:alpha-D-glucose-1-phosphate guanylyltransferase | D-Glucose 1-phosphate + GTP + proton → GDP-glucose + Diphosphate | cytosol | - | WP_000011609.1 or WG7_RS01610 or WG7_RS07000 or WP_000030744.1 | -
CDP-3,6-dideoxy-D-glucose 2-epimerase | CDP-3,6-dideoxy-D-glucose ⇌ CDP-3,6-dideoxy-D-mannose | cytosol | - | WP_000866674.1 or WG7_RS01585 or WG7_RS22150 or WP_032142862.1 or WP_000735124.1 or WG7_RS09140 | -
ADP:glucose-1-phosphate adenylyltransferase | ADP + D-Glucose 1-phosphate + proton ⇌ ADP alpha-D-glucoside(2-) + hydrogenphosphate | cytosol | - | WP_001090361.1 | -
Glucose-1-Phosphate Thymidylyltransferase | dTTP + D-Glucose 1-phosphate + proton → dTDP-glucose(2-) + Diphosphate | cytosol | 2.7.7.24 | WG7_RS0126790 or WP_000676059.1 or WP_000857549.1 or WG7_RS22135 or WG7_RS09125 | -
DTDPglucose 4, 6-Dehydratase | dTDP-glucose(2-) → dTDP-4-dehydro-6-deoxy-alpha-D-glucose(2-) + Water | cytosol | 4.2.1.46 | WG7_RS22140 or WP_001226580.1 or WG7_RS09115 or WP_000699418.1 | -
ADP:D-ribose-5-phosphate adenylyltransferase | ADP + proton + alpha-D-Ribose 5-phosphate ⇌ ADPribose + hydrogenphosphate | cytosol | - | WG7_RS17510 or WP_000859542.1 | -
ATP:D-ribose-5-phosphate 1-phosphotransferase | ATP + alpha-D-Ribose 5-phosphate ⇌ ADP + proton + D-Ribose 1,5-bisphosphate | cytosol | - | WP_000068076.1 or WG7_RS08425 | -

Genes: WP_000011609.1, WG7_RS01610, WG7_RS07000, WP_000030744.1, WP_000866674.1, WG7_RS01585, WG7_RS22150, WP_032142862.1, WP_000735124.1, WG7_RS09140, WP_001090361.1, WG7_RS0126790, WP_000676059.1, WP_000857549.1, WG7_RS22135, WG7_RS09125, WG7_RS17510, WP_000859542.1, WP_000068076.1, WG7_RS08425, WG7_RS22140, WP_001226580.1, WG7_RS09115, WP_000699418.1